Cardiolipin Biosynthesis CL(20:2(11Z,14Z)/16:1(9Z)/22:6(4Z,7Z,10Z,13Z,16Z,19Z)/18:1(9Z)) (SMP0236185, PW237931)

Organism: Homo sapiens
Category: Metabolite Pathway / Metabolic

Description:
Cardiolipin (CL) is an important component of the inner mitochondrial membrane where it constitutes about 20% of the total lipid composition. It is essential for the optimal function of numerous enzymes that are involved in mitochondrial energy metabolism (Wikipedia). Cardiolipin biosynthesis occurs mainly in the mitochondria, but there also exists an alternative synthesis route for CDP-diacylglycerol that takes place in the endoplasmic reticulum. This second route may supplement this pathway. All membrane-localized enzymes are coloured dark green in the image. First, dihydroxyacetone phosphate (or glycerone phosphate) from glycolysis is used by the cytosolic enzyme glycerol-3-phosphate dehydrogenase [NAD(+)] to synthesize sn-glycerol 3-phosphate. Second, the mitochondrial outer membrane enzyme glycerol-3-phosphate acyltransferase esterifies an acyl-group to the sn-1 position of sn-glycerol 3-phosphate to form 1-acyl-sn-glycerol 3-phosphate (lysophosphatidic acid or LPA). Third, the enzyme 1-acyl-sn-glycerol-3-phosphate acyltransferase converts LPA into phosphatidic acid (PA or 1,2-diacyl-sn-glycerol 3-phosphate) by esterifying an acyl-group to the sn-2 position of the glycerol backbone. PA is then transferred to the inner mitochondrial membrane to continue cardiolipin synthesis. Fourth, magnesium-dependent phosphatidate cytidylyltransferase catalyzes the conversion of PA into CDP-diacylglycerol. Fifth, CDP-diacylglycerol--glycerol-3-phosphate 3-phosphatidyltransferase synthesizes phosphatidylglycerophosphate (PGP). Sixth, phosphatidylglycerophosphatase and protein-tyrosine phosphatase dephosphorylates PGP to form phosphatidylglycerol (PG). Last, cardiolipin synthase catalyzes the synthesis of cardiolipin by transferring a phosphatidyl group from a second CDP-diacylglycerol to PG. It requires a divalent metal cation cofactor.

Reactions among these elements:
1. Dihydroxyacetone phosphate + NADH => Glycerol 3-phosphate + NAD; catalysed by Glycerol-3-phosphate dehydrogenase [NAD(+)], cytoplasmic (GPD1)
2. Eicosadienoyl-CoA + Glycerol 3-phosphate => Coenzyme A + LysoPA(20:2(11Z,14Z)/0:0); catalysed by Glycerol-3-phosphate acyltransferase (GPAM)

Proteins:
Glycerol-3-phosphate dehydrogenase [NAD(+)], cytoplasmic (GPD1, P21695); 1-Acyl-sn-glycerol-3-phosphate acyltransferase epsilon (AGPAT5, Q9NUQ2); Phosphatidate cytidylyltransferase 2 (CDS2, O95674); CDP-diacylglycerol--glycerol-3-phosphate 3-phosphatidyltransferase, mitochondrial (PGS1, Q32NB8); Phosphatidylglycerophosphatase and protein-tyrosine phosphatase 1 (PTPMT1, Q8WUK0); Cardiolipin synthase (CRLS1, Q9UJA2); Glycerol-3-phosphate acyltransferase

Genes in the diagram:
GPAM

Metabolites:
CDP-DG(22:6(4Z,7Z,10Z,13Z,16Z,19Z)/18:1(9Z)); Coenzyme A; Cytidine monophosphate; Cytidine triphosphate; Dihydroxyacetone phosphate; Eicosadienoyl-CoA; Glycerol 3-phosphate; Hydrogen Ion; LysoPA(20:2(11Z,14Z)/0:0); NAD; NADH; PA(20:2(11Z,14Z)/16:1(9Z)); Palmitoleyl-CoA; PG(16:0/16:0); Phosphate; Pyrophosphate; Water

References:
PMID 16678169, PMID 21173190, PMID 22409430, PMID 16460752, PMID 24549054, PMID 7772607, PMID 14702039, PMID 17974005